Path2Models BMID000000140629: Ascorbate and aldarate metabolism
Organism: Nitrosomonas sp. (strain Is79A3)
4 reactions and 3 genes.
The model assigns no subsystems; reactions are grouped by the KEGG pathway of their KEGG reaction, so a group may be only a fragment of its pathway. Arrows are two-way because the pipeline did not curate directions.

1. UDP-glucose:NAD+ 6-oxidoreductase, EC 1.1.1.22
   H2O + UDP-D-glucose(2-) + 2 NAD(+) <=> 3 H(+) + 2 NADH(2-) + UDP-alpha-D-glucuronate(3-)  (intracellular)
   Genes: Nit79A3_1529

2. R07671, EC 2.7.1.69
   ascorbate + Protein N(pi)-phospho-L-histidine <=> Protein histidine + L-ascorbate-6-phosphate  (intracellular)
   Genes: Nit79A3_0534

3. R03277, EC 4.1.2.20
   pyruvate + 2-hydroxy-3-oxopropanoate <=> 2-dehydro-3-deoxy-D-glucarate(2-)  (intracellular)
   Genes: Nit79A3_0551

4. 5-Dehydro-4-deoxy-D-glucarate tartronate-semialdehyde-lyase, EC 4.1.2.20
   pyruvate + 2-hydroxy-3-oxopropanoate <=> 5-dehydro-4-deoxy-D-glucarate(2-)  (intracellular)
   Genes: Nit79A3_0551